Glycolysis / Gluconeogenesis in Homo sapiens
Subsystem of Generic genome-scale metabolic model of Homo sapiens (WalhoutLab/eFPA), a genome-scale metabolic model of Homo sapiens. It holds 41 reactions and 81 genes.

1. HMR_3905, EC 1.1.1.1, 1.1.1.71
   ethanol + NAD+ -> acetaldehyde + H+ + NADH  (cytosol)
   Genes: ADHFE1 or ADH6 or PTGR3 or ADH1A or ADH7 or ADH1B or ADH5 or ADH4 or ADH1C
   Evidence: PMID 10868354, 12491384, 12818203, 14674758, 15289102, 15299346, 15327949, 15682493, 15713978

2. HMR_4283, EC 1.2.1.5
   acetaldehyde + H2O + NADP+ -> acetate + 2 H+ + NADPH  (cytosol)
   Genes: ALDH3B1 or ALDH3A1 or ALDH3B2 or ALDH1A3
   Evidence: PMID 16411662, 2060039, 7779080, 8155713, 8605195, 9228057

3. HMR_4097, EC 6.2.1.1
   acetate + ATP + CoA -> acetyl-CoA + AMP + PPi  (cytosol)
   Genes: ACSS2
   Evidence: PMID 10843999, 11150295, 2884217, 4737256, 5995

4. HMR_4133, EC 6.2.1.1
   acetate + ATP + H+ -> acetyl adenylate + PPi  (cytosol)
   Genes: ACSS2
   Evidence: PMID 10843999, 14086739, 238571, 2901103

5. HMR_4108, EC 6.2.1.1
   acetyl adenylate + CoA -> acetyl-CoA + AMP + H+  (cytosol)
   Genes: ACSS2
   Evidence: PMID 10843999, 14086739, 238571, 2901103

6. HMR_3907, EC 1.1.1.2
   ethanol + NADP+ -> acetaldehyde + H+ + NADPH  (cytosol)
   Genes: AKR1A1

7. HMR_4137, EC 1.2.4.1, 2.3.1.12, 1.8.1.4, 1.2.1.51
   CoA + NAD+ + pyruvate -> acetyl-CoA + CO2 + NADH  (mitochondria)
   Genes: DLD and PDHX and PDHA1 and DLAT and PDHA2 and PDHB
   Evidence: PMID 11079566, 2643922, 8548923

8. HMR_4281, EC 1.1.1.27
   H+ + NADH + pyruvate <-> L-lactate + NAD+  (peroxisome)
   Genes: LDHB or LDHA or UEVLD or LDHC or LDHAL6A or LDHAL6B
   Evidence: PMID 12042361, 17045662, 7449128, 9927705

9. HMR_8357, EC 1.2.1.3
   acetaldehyde + H2O + NAD+ -> acetate + 2 H+ + NADH  (mitochondria)
   Genes: ALDH3A2 or ALDH2 or ALDH1B1 or ALDH9A1 or ALDH7A1

10. HMR_4099, EC 6.2.1.1
   acetate + ATP + CoA -> acetyl-CoA + AMP + PPi  (mitochondria)
   Genes: ACSS3 or ACSS1
   Evidence: PMID 10843999, 11150295, 2884217, 4737256, 5995

11. HMR_4360, EC 1.2.1.49
   H2O + methylglyoxal + NADP+ -> 2 H+ + NADPH + pyruvate  (cytosol)
   Genes: PTGR3
   Evidence: PMID 20958, 4383524, 4391087, 6014, 7107625, 7107626, 7144586, 7763257, 7993370

12. HMR_4388, EC 1.1.1.27
   H+ + NADH + pyruvate <-> L-lactate + NAD+  (cytosol)
   Genes: LDHB or LDHA or UEVLD or LDHC or LDHAL6A or LDHAL6B
   Evidence: PMID 12042361, 17045662, 7449128, 9927705

13. HMR_4363, EC 4.2.1.11
   2-phospho-D-glycerate <-> H2O + PEP  (cytosol)
   Genes: ENO1 or ENO3 or ENO2
   Evidence: PMID 3536714, 7357031

14. HMR_4358, EC 2.7.1.40
   ADP + H+ + PEP -> ATP + pyruvate  (cytosol)
   Genes: PKM or TMEM54 or PKLR or HCN3
   Evidence: PMID 1009117, 7154942

15. HMR_4365, EC 5.4.2.11
   2-phospho-D-glycerate <-> 3-phospho-D-glycerate  (cytosol)
   Genes: PGAM2 or PGAM1 or BPGM or PGAM4
   Evidence: PMID 2840859, 6322090, 9688259

16. HMR_4368, EC 2.7.2.3
   1,3-bisphospho-D-glycerate + ADP <-> 3-phospho-D-glycerate + ATP  (cytosol)
   Genes: CRISP3 or PGK1 or MIA3 or PGK2
   Evidence: PMID 367367, 4203909

17. HMR_4370, EC 3.6.1.7
   1,3-bisphospho-D-glycerate + H2O -> 3-phospho-D-glycerate + H+ + Pi  (cytosol)
   Genes: ACYP1 or ACYP2

18. HMR_4371, EC 5.4.2.1, 5.4.2.4
   1,3-bisphospho-D-glycerate -> 2,3-bisphospho-D-glycerate + H+  (cytosol)
   Genes: PGAM2 or PGAM1 or BPGM or PGAM4

19. HMR_4372, EC 3.1.3.13
   2,3-bisphospho-D-glycerate + H2O -> 3-phospho-D-glycerate + Pi  (cytosol)
   Genes: BPGM

20. HMR_4373, EC 1.2.1.12
   1,3-bisphospho-D-glycerate + H+ + NADH <-> GAP + NAD+ + Pi  (cytosol)
   Genes: GAPDHS or GAPDH
   Evidence: PMID 12027953, 14993695, 3370218, 7144574

21. HMR_4375, EC 4.1.2.13
   DHAP + GAP <-> fructose-1,6-bisphosphate  (cytosol)
   Genes: ALDOC or ALDOB or ALDOA or LOC112694756
   Evidence: PMID 10641038, 10797566, 12417303, 12676688, 1392515, 2752067

22. HMR_4377, EC 3.1.3.11
   fructose-1,6-bisphosphate + H2O -> fructose-6-phosphate + Pi  (cytosol)
   Genes: FBP2 or FBP1
   Evidence: PMID 15295071, 214743, 3032541

23. HMR_4379, EC 2.7.1.11
   ATP + fructose-6-phosphate -> ADP + fructose-1,6-bisphosphate + H+  (cytosol)
   Genes: PFKP or PFKL or PFKM
   Evidence: PMID 12049998, 5667967

24. HMR_4301, EC 2.7.1.11
   fructose-6-phosphate + UTP -> fructose-1,6-bisphosphate + H+ + UDP  (cytosol)
   Genes: PFKP or PFKL or PFKM or CFAP410
   Evidence: PMID 11945275, 4276999

25. HMR_4381, EC 5.3.1.9
   fructose-6-phosphate <-> glucose-6-phosphate  (cytosol)
   Genes: GPI
   Evidence: PMID 2272676, 2843500

26. HMR_4396, EC 5.4.2.2, 5.4.2.5, 5.4.2.6, 5.2.2.2
   glucose-1-phosphate <-> glucose-6-phosphate  (cytosol)
   Genes: PGM1 or PGM5 or PGM2
   Evidence: PMID 600270

27. Alpha-D-Glucose 6-Phosphate Ketol-Isomerase (HMR_7748), EC 5.3.1.9
   beta-D-glucose-6-phosphate <-> glucose-6-phosphate  (cytosol)
   Genes: GPI

28. Beta-D-Glucose 6-Phosphate Ketol-Isomerase (HMR_7749), EC 5.3.1.9
   beta-D-glucose-6-phosphate <-> fructose-6-phosphate  (cytosol)
   Genes: GPI

29. HMR_4391, EC 5.3.1.1
   DHAP <-> GAP  (cytosol)
   Genes: TPI1
   Evidence: PMID 1168838, 15262334, 15522269, 1959537, 2339591

30. HMR_6410, EC 1.2.4.1
   H+ + lipoamide + pyruvate -> CO2 + S-acetyldihydrolipoamide  (mitochondria)
   Genes: (PDHA1 and PDHB) or (PDHA2 and PDHB)
   Evidence: PMID 18032470, 2323578, 2748588

31. HMR_6412, EC 2.3.1.12
   CoA + S-acetyldihydrolipoamide -> acetyl-CoA + dihydrolipoamide  (mitochondria)
   Genes: (DLD and PDHA1 and DLAT and PDHB) or (DLD and DLAT and PDHA2 and PDHB)
   Evidence: PMID 12108679, 14741190

32. HMR_7745, EC 5.1.3.3
   beta-D-glucose <-> glucose  (cytosol)
   Genes: GALM

33. HMR_4394, EC 2.7.1.1, 2.7.1.2, 2.7.1.147
   ATP + glucose -> ADP + glucose-6-phosphate + H+  (cytosol)
   Genes: GCK or HKDC1 or HK1 or ADPGK or HK2 or HK3
   Evidence: PMID 16906315, 7061426, 7150652, 8717435

34. HMR_7746, EC 2.7.1.1, 2.7.1.2
   ATP + beta-D-glucose -> ADP + beta-D-glucose-6-phosphate + H+  (cytosol)
   Genes: GCK or HKDC1 or HK1 or HK2 or HK3

35. HMR_7747, EC 2.7.1.147
   ADP + beta-D-glucose -> AMP + beta-D-glucose-6-phosphate + H+  (cytosol)
   Genes: ADPGK

36. HMR_8360, EC 1.11.1.6
   ethanol + H2O2 -> acetaldehyde + 2 H2O  (peroxisome)
   Genes: CAT

37. HMR_8757
   ethanol + H+ + NADPH + O2 -> acetaldehyde + 2 H2O + NADP+  (cytosol)
   Genes: CYP2E1

38. Glycerol-3-Phosphate Dehydrogenase (FAD), Mitochondrial (G3PD2m), EC 1.1.99.5
   FAD [mitochondria] + sn-glycerol-3-phosphate [cytosol] -> DHAP [cytosol] + FADH2 [mitochondria]
   Genes: GPD2
   Evidence: PMID 11385633, 8549872

39. HMR_4355, EC 4.1.2.13
   DHAP + erythrose-4-phosphate -> sedoheptulose-1,7-bisphosphate  (cytosol)
   Genes: ALDOC or ALDOB or ALDOA or LOC112694756
   Evidence: PMID 10214945, 2198022, 4052378, 4084320, 6952783

40. HMR_4521, EC 3.1.3.9
   glucose-6-phosphate + H2O -> glucose + Pi  (endoplasmic reticulum)
   Genes: G6PC1 or G6PC3 or G6PC2
   Evidence: PMID 12101013, 12485600, 1662952, 6291517, 6321405, 6935637

41. HMR_8652, EC 3.1.3.9
   carbamoyl-phosphate + glucose -> CO2 + glucose-6-phosphate + NH3  (endoplasmic reticulum)
   Genes: G6PC1 or G6PC3 or G6PC2